De Novo Triacylglycerol Biosynthesis TG(20:0/18:1(11Z)/22:1(13Z)) (SMP0019076, PW019951)

Organism: Homo sapiens
Category: Metabolite Pathway / Metabolic

Reactions and transport
1. NADH + Dihydroxyacetone phosphate + Hydrogen Ion => NAD + Glycerol 3-phosphate; catalysed by Glycerol-3-phosphate dehydrogenase [NAD(+)], cytoplasmic (GPD1)
2. Eicosanoyl-CoA + Glycerol 3-phosphate => Coenzyme A + LPA(20:0/0:0); catalysed by Glycerol-3-phosphate acyltransferase 1, mitochondrial (GPAM)
3. LPA(20:0/0:0) + cis-Vaccenoyl-CoA => Coenzyme A + PA(20:0/18:1(11Z)); catalysed by 1-acyl-sn-glycerol-3-phosphate acyltransferase alpha (AGPAT1)
4. PA(20:0/18:1(11Z)) + Water => DG(20:0/18:1(11Z)/0:0) + Phosphate; catalysed by Phosphatidate phosphatase LPIN1 (LPIN1)
5. DG(20:0/18:1(11Z)/0:0) + Erucoyl-CoA => Coenzyme A + TG(20:0/18:1(11Z)/22:1(13Z)); catalysed by Diacylglycerol O-acyltransferase 1 (DGAT1)

Linked pathways
Glycolysis via Dihydroxyacetone phosphate

Proteins
Glycerol-3-phosphate acyltransferase 1, mitochondrial (GPAM, Q9HCL2); Glycerol-3-phosphate dehydrogenase [NAD(+)], cytoplasmic (GPD1, P21695); 1-acyl-sn-glycerol-3-phosphate acyltransferase alpha (AGPAT1, Q99943); Diacylglycerol O-acyltransferase 1 (DGAT1, O75907); Phosphatidate phosphatase LPIN1 (LPIN1, Q14693)

Metabolites
Coenzyme A; DG(20:0/18:1(11Z)/0:0); Dihydroxyacetone phosphate; Eicosanoyl-CoA; Erucoyl-CoA; Glycerol 3-phosphate; Hydrogen Ion; LPA(20:0/0:0); NAD; NADH; PA(20:0/18:1(11Z)); Phosphate; TG(20:0/18:1(11Z)/22:1(13Z)); Water; cis-Vaccenoyl-CoA

Description
A triglyceride (TG, triacylglycerol, TAG, or triacylglyceride) is an ester derived from glycerol and three fatty acids. Triglycerides are the main constituents of body fat in humans and other animals, as well as vegetable fat. They are also present in the blood to enable the bidirectional transference of adipose fat and blood glucose from the liver, and are a major component of human skin oils. (Wikipedia) De novo biosynthesis of triglycerides is also known as the phosphatidic acid pathway, and it is mainly associated with the liver and adipose tissue. All membrane-localized enzymes are coloured dark green in the image. First, dihydroxyacetone phosphate (or glycerone phosphate) from glycolysis is used by the cytosolic enzyme glycerol-3-phosphate dehydrogenase [NAD(+)] to synthesize sn-glycerol 3-phosphate. Second, the mitochondrial outer membrane enzyme glycerol-3-phosphate acyltransferase esterifies an acyl-group to the sn-1 position of sn-glycerol 3-phosphate to form 1-acyl-sn-glycerol 3-phosphate (lysophosphatidic acid or LPA). The next three steps are localized to the endoplasmic reticulum membrane. The enzyme 1-acyl-sn-glycerol-3-phosphate acyltransferase converts LPA into phosphatidic acid (1,2-diacyl-sn-glycerol 3-phosphate) by esterifying an acyl-group to the sn-2 position of the glycerol backbone. Next, magnesium-dependent phosphatidate phosphatase catalyzes the conversion of phosphatidic acid into diacylglycerol. Last, the enzyme diacylglycerol O-acyltransferase synthesizes triacylglycerol from diacylglycerol and a fatty acyl-CoA.

References
PMID 18238778, PMID 21873652, PMID 16214399, PMID 8944226, PMID 24549054, PMID 7772607, PMID 14702039, PMID 17974005